Transport [c, n] in Saccharomyces cerevisiae S288C
Subsystem of Model Exported from COBRA Toolbox (hongzhonglu/yeast_GEM_multi_omics_analysis), a genome-scale metabolic model of Saccharomyces cerevisiae S288C. It holds 49 reactions.

1. 1D-myo-inositol 1,3,4,5,6-pentakisphosphate diffusion (r_1560)
   myo-inositol 1,3,4,5,6-pentakisphosphate (s_1156) <=> myo-inositol 1,3,4,5,6-pentakisphosphate (s_1157)  (cytoplasm)

2. 2-oxoglutarate transport (r_1587)
   2-oxoglutarate (s_0180) <=> 2-oxoglutarate (s_0183)  (cytoplasm)

3. acetate transport (r_1635)
   acetate (s_0362) <=> acetate (s_0366)  (cytoplasm)

4. acetyl-CoA transport (r_1637)
   acetyl-CoA (s_0373) <=> acetyl-CoA (s_0377)  (cytoplasm)

5. ADP transport (r_1644)
   ADP (s_0394) <=> ADP (s_0398)  (cytoplasm)

6. AMP transport (r_1656)
   AMP (s_0425) <=> AMP (s_0423)  (cytoplasm)

7. ATP diffusion (r_1660)
   ATP (s_0434) <=> ATP (s_0438)  (cytoplasm)

8. bicarbonate transport (r_1669)
   bicarbonate (s_0445) <=> bicarbonate (s_0448)  (cytoplasm)

9. CDP transport (r_1675)
   CDP (s_0467) <=> CDP (s_0468)  (cytoplasm)

10. CO2 transport (r_1694)
   CO2 (s_0461) <=> CO2 (s_0456)  (cytoplasm)

11. coenzyme A transport (r_1699)
   CoA (s_0529) <=> CoA (s_0533)  (cytoplasm)

12. dADP transport (r_1720)
   dADP (s_0582) <=> dADP (s_0583)  (cytoplasm)

13. dCDP transport (r_1721)
   dCDP (s_0587) <=> dCDP (s_0588)  (cytoplasm)

14. deamino-NAD+ diffusion (r_1726)
   deamido-NAD(+) (s_0591) <=> deamido-NAD(+) (s_0593)  (cytoplasm)

15. dGDP transport (r_1737)
   dGDP (s_0613) <=> dGDP (s_0614)  (cytoplasm)

16. dUDP diffusion (r_1751)
   dUDP (s_0652) <=> dUDP (s_0653)  (cytoplasm)

17. dUMP transport (r_1752)
   dUMP (s_0654) <=> dUMP (s_0655)  (cytoplasm)

18. GDP transport (r_1802)
   GDP (s_0739) <=> GDP (s_0742)  (cytoplasm)

19. H+ diffusion (r_1829)
   H+ (s_0794) <=> H+ (s_0800)  (cytoplasm)

20. hydrogen peroxide transport (r_1839)
   hydrogen peroxide (s_0837) <=> hydrogen peroxide (s_0839)  (cytoplasm)

21. inositol hexakisphosphate transport (r_1849)
   myo-inositol hexakisphosphate (s_1158) <=> myo-inositol hexakisphosphate (s_1159)  (cytoplasm)

22. L-glutamate transport (r_1890)
   L-glutamate (s_0991) <=> L-glutamate (s_0994)  (cytoplasm)

23. L-glutamine transport (r_1892)
   L-glutamine (s_0999) <=> L-glutamine (s_1001)  (cytoplasm)

24. nicotinamide diffusion (r_1966)
   nicotinamide (s_1216) <=> nicotinamide (s_1217)  (cytoplasm)

25. NMN transport (r_1970)
   NMN (s_1224) <=> NMN (s_1227)  (cytoplasm)

26. UMP transport (r_2089)
   UMP (s_1545) <=> UMP (s_1548)  (cytoplasm)

27. water diffusion (r_2097)
   H2O (s_0803) <=> H2O (s_0808)  (cytoplasm)

28. 1-phosphatidyl-1D-myo-inositol 4,5-bisphosphate (1-16:0, 2-16:1) transport, nucleus-cytoplasm (r_3632)
   1-phosphatidyl-1D-myo-inositol 4,5-bisphosphate (1-16:0, 2-16:1) (s_3400) <=> 1-phosphatidyl-1D-myo-inositol 4,5-bisphosphate (1-16:0, 2-16:1) (s_3496)  (cytoplasm)

29. 1-phosphatidyl-1D-myo-inositol 4,5-bisphosphate (1-16:1, 2-16:1) transport, nucleus-cytoplasm (r_3633)
   1-phosphatidyl-1D-myo-inositol 4,5-bisphosphate (1-16:1, 2-16:1) (s_3401) <=> 1-phosphatidyl-1D-myo-inositol 4,5-bisphosphate (1-16:1, 2-16:1) (s_3499)  (cytoplasm)

30. 1-phosphatidyl-1D-myo-inositol 4,5-bisphosphate (1-18:0, 2-16:1) transport, nucleus-cytoplasm (r_3634)
   1-phosphatidyl-1D-myo-inositol 4,5-bisphosphate (1-18:0, 2-16:1) (s_3402) <=> 1-phosphatidyl-1D-myo-inositol 4,5-bisphosphate (1-18:0, 2-16:1) (s_3501)  (cytoplasm)

31. 1-phosphatidyl-1D-myo-inositol 4,5-bisphosphate (1-18:1, 2-16:1) transport, nucleus-cytoplasm (r_3635)
   1-phosphatidyl-1D-myo-inositol 4,5-bisphosphate (1-18:1, 2-16:1) (s_3403) <=> 1-phosphatidyl-1D-myo-inositol 4,5-bisphosphate (1-18:1, 2-16:1) (s_3503)  (cytoplasm)

32. 1-phosphatidyl-1D-myo-inositol 4,5-bisphosphate (1-16:0, 2-18:1) transport, nucleus-cytoplasm (r_3636)
   1-phosphatidyl-1D-myo-inositol 4,5-bisphosphate (1-16:0, 2-18:1) (s_3404) <=> 1-phosphatidyl-1D-myo-inositol 4,5-bisphosphate (1-16:0, 2-18:1) (s_3505)  (cytoplasm)

33. 1-phosphatidyl-1D-myo-inositol 4,5-bisphosphate (1-16:1, 2-18:1) transport, nucleus-cytoplasm (r_3637)
   1-phosphatidyl-1D-myo-inositol 4,5-bisphosphate (1-16:1, 2-18:1) (s_3405) <=> 1-phosphatidyl-1D-myo-inositol 4,5-bisphosphate (1-16:1, 2-18:1) (s_3507)  (cytoplasm)

34. 1-phosphatidyl-1D-myo-inositol 4,5-bisphosphate (1-18:0, 2-18:1) transport, nucleus-cytoplasm (r_3638)
   1-phosphatidyl-1D-myo-inositol 4,5-bisphosphate (1-18:0, 2-18:1) (s_3406) <=> 1-phosphatidyl-1D-myo-inositol 4,5-bisphosphate (1-18:0, 2-18:1) (s_3509)  (cytoplasm)

35. 1-phosphatidyl-1D-myo-inositol 4,5-bisphosphate (1-18:1, 2-18:1) transport, nucleus-cytoplasm (r_3639)
   1-phosphatidyl-1D-myo-inositol 4,5-bisphosphate (1-18:1, 2-18:1) (s_3407) <=> 1-phosphatidyl-1D-myo-inositol 4,5-bisphosphate (1-18:1, 2-18:1) (s_3511)  (cytoplasm)

36. diglyceride (1-16:0, 2-16:1) transport, nucleus-cytoplasm (r_3640)
   diglyceride (1-16:0, 2-16:1) (s_3513) <=> diglyceride (1-16:0, 2-16:1) (s_3497)  (cytoplasm)

37. diglyceride (1-16:1, 2-16:1) transport, nucleus-cytoplasm (r_3641)
   diglyceride (1-16:1, 2-16:1) (s_3514) <=> diglyceride (1-16:1, 2-16:1) (s_3500)  (cytoplasm)

38. diglyceride (1-18:0, 2-16:1) transport, nucleus-cytoplasm (r_3642)
   diglyceride (1-18:0, 2-16:1) (s_3515) <=> diglyceride (1-18:0, 2-16:1) (s_3502)  (cytoplasm)

39. diglyceride (1-18:1, 2-16:1) transport, nucleus-cytoplasm (r_3643)
   diglyceride (1-18:1, 2-16:1) (s_3516) <=> diglyceride (1-18:1, 2-16:1) (s_3504)  (cytoplasm)

40. diglyceride (1-16:0, 2-18:1) transport, nucleus-cytoplasm (r_3644)
   diglyceride (1-16:0, 2-18:1) (s_3517) <=> diglyceride (1-16:0, 2-18:1) (s_3506)  (cytoplasm)

41. diglyceride (1-16:1, 2-18:1) transport, nucleus-cytoplasm (r_3645)
   diglyceride (1-16:1, 2-18:1) (s_3518) <=> diglyceride (1-16:1, 2-18:1) (s_3508)  (cytoplasm)

42. diglyceride (1-18:0, 2-18:1) transport, nucleus-cytoplasm (r_3646)
   diglyceride (1-18:0, 2-18:1) (s_3519) <=> diglyceride (1-18:0, 2-18:1) (s_3510)  (cytoplasm)

43. diglyceride (1-18:1, 2-18:1) transport, nucleus-cytoplasm (r_3647)
   diglyceride (1-18:1, 2-18:1) (s_3520) <=> diglyceride (1-18:1, 2-18:1) (s_3512)  (cytoplasm)

44. ADP-ribose transport (r_4603)
   ADP-ribose (s_3761) <=> ADP-ribose (s_0402)  (cytoplasm)
   Note: added after Gapfilling (PR #185); unknown transporter

45. UDP transport (r_4610)
   UDP (s_1538) <=> UDP (s_1540)  (cytoplasm)
   Note: added after Gapfilling (PR #185); unknown transporter

46. TRX1 disulphide transport (r_4612)
   TRX1 disulphide (s_1620) <=> TRX1 disulphide (s_1622)  (cytoplasm)

47. (R)-acetoin transport (r_4614)
   (R)-acetoin (s_0020) + H+ (s_0794) <=> H+ (s_0800) + (R)-acetoin (s_3751)  (cytoplasm)
   Note: added after Gapfilling (PR #185); unknown transporter

48. S-adenosyl-L-methionine transport (r_4617)
   S-adenosyl-L-methionine (s_1416) <=> S-adenosyl-L-methionine (s_3818)  (cytoplasm)

49. polyphosphate transport, c-n (r_4746)
   H+ (s_0794) + polyphosphate (s_4018) <=> H+ (s_0800) + polyphosphate (s_4292)  (cytoplasm)
   Note: Volatile esters and polyphosphate curation (PR #337)